One subsystem of Path2Models BMID000000141113, a genome-scale metabolic model of Tetragenococcus halophilus (strain DSM 20338 / JCM 20259 / NCIMB 9735 / NBRC 12172): 1 reaction and 1 gene.
The model assigns no subsystems; reactions are grouped by the KEGG pathway of their KEGG reaction, so a group may be only a fragment of its pathway. Arrows are two-way because the pipeline did not curate directions.

1. R06891, EC 1.1.1.-
   H(+) + NADH(2-) + 4'-hydroxyacetophenone <-> 4-(1-hydroxyethyl)phenol + NAD(+)  (intracellular)
   Genes: TEH_22920

Subsystem: Bisphenol degradation